Pathway: Cysteine and methionine metabolism - Actinobacillus pleuropneumoniae JL03 (serotype 3)
KEGG pathway apj00270
Organism: Actinobacillus pleuropneumoniae JL03 (serotype 3) (Prokaryotes > Bacteria > other Gammaproteobacteria > Actinobacillus)
Genes are placed on KEGG's reference pathway by orthology. The organism may not use every step.
Class: Metabolism > Amino acid metabolism

[Cysteine biosynthesis, serine => cysteine (module M00021, complete in this genome)]
1. L-Serine <=> O-Acetyl-L-serine. L-Serine + Acetyl-CoA <=> O-Acetyl-L-serine + CoA (R00586, EC 2.3.1.30). Catalysed by serine O-acetyltransferase: cysE (APJL_1537).
2. O-Acetyl-L-serine + Hydrogen sulfide => L-Cysteine. O-Acetyl-L-serine + Hydrogen sulfide <=> L-Cysteine + Acetate (R00897, EC 2.5.1.47). Catalysed by cysteine synthase: cysK (APJL_0254).

[Methionine biosynthesis, aspartate => homoserine => methionine (module M00017, partly present)]
1. L-Aspartate => 4-Phospho-L-aspartate. Reaction R00480. No gene is listed for this step.
2. 4-Phospho-L-aspartate => L-Aspartate 4-semialdehyde. L-Aspartate 4-semialdehyde + Orthophosphate + NADP+ <=> 4-Phospho-L-aspartate + NADPH + H+ (R02291, EC 1.2.1.11). Catalysed by aspartate-semialdehyde dehydrogenase: asd (APJL_0005).
3. L-Aspartate 4-semialdehyde <=> L-Homoserine. Reaction R01773 or R01775. No gene is listed for this step.
4. L-Homoserine <=> O-Succinyl-L-homoserine. Succinyl-CoA + L-Homoserine <=> CoA + O-Succinyl-L-homoserine (R01777, EC 2.3.1.46). Catalysed by homoserine O-acetyltransferase/O-succinyltransferase: mET2 (APJL_0467).
5. O-Succinyl-L-homoserine => L-Cystathionine. O-Succinyl-L-homoserine + L-Cysteine <=> L-Cystathionine + Succinate (R03260, EC 2.5.1.48). Catalysed by cystathionine gamma-synthase: metB (APJL_0679).
6. From the product of step 3: L-Homoserine => O-Phospho-L-homoserine. ATP + L-Homoserine <=> ADP + O-Phospho-L-homoserine (R01771, EC 2.7.1.39). Catalysed by homoserine kinase: thrB (APJL_0255).
7. O-Phospho-L-homoserine => L-Cystathionine. Reaction R13363. No gene is listed for this step.
8. L-Cystathionine => L-Homocysteine. L-Cystathionine + H2O <=> L-Homocysteine + Ammonia + Pyruvate (R01286, EC 4.4.1.13). Catalysed by cysteine-S-conjugate beta-lyase: metC1 (APJL_0335).
9. L-Homocysteine => L-Methionine. 5-Methyltetrahydropteroyltri-L-glutamate + L-Homocysteine <=> Tetrahydropteroyltri-L-glutamate + L-Methionine (R04405, EC 2.1.1.14). Catalysed by 5-methyltetrahydropteroyltriglutamate--homocysteine methyltransferase: metE (APJL_1175).

[Cysteine biosynthesis, methionine => cysteine (module M00609, partly present)]
1. L-Methionine => S-Adenosyl-L-methionine. Orthophosphate + Diphosphate + S-Adenosyl-L-methionine <=> ATP + L-Methionine + H2O (R00177, EC 2.5.1.6). Catalysed by S-adenosylmethionine synthetase: metK (APJL_1096).
2. S-Adenosyl-L-methionine => S-Adenosyl-L-homocysteine. Reaction R10404. No gene is listed for this step.
3. S-Adenosyl-L-homocysteine => S-Ribosyl-L-homocysteine. S-Adenosyl-L-homocysteine + H2O <=> S-Ribosyl-L-homocysteine + Adenine (R00194, EC 3.2.2.9). Catalysed by adenosylhomocysteine nucleosidase: mtn (APJL_1670).
4. S-Ribosyl-L-homocysteine => L-Homocysteine. S-Ribosyl-L-homocysteine <=> (S)-4,5-Dihydroxypentane-2,3-dione + L-Homocysteine (R01291, EC 4.4.1.21). Catalysed by S-ribosylhomocysteine lyase: luxS (APJL_1229).
5. L-Homocysteine => L-Cystathionine. Reaction R10305. No gene is listed for this step.
6. L-Cystathionine <=> L-Cysteine. Reaction R01001. No gene is listed for this step.

[Further reactions]
5'-Methylthioadenosine => 5-Methylthio-D-ribose. 5'-Methylthioadenosine + H2O <=> Adenine + 5-Methylthio-D-ribose (R01401, EC 3.2.2.9). Catalysed by adenosylhomocysteine nucleosidase: mtn.
5'-Methylthioadenosine => S-Methyl-5-thio-D-ribose 1-phosphate. 5'-Methylthioadenosine + Orthophosphate <=> Adenine + S-Methyl-5-thio-D-ribose 1-phosphate (R01402, EC 2.4.2.28). Catalysed by purine-nucleoside/S-methyl-5'-thioadenosine phosphorylase / adenosine deaminase: APJL_0456.
Methanethiol => L-Methionine. O-Acetyl-L-homoserine + Methanethiol <=> L-Methionine + Acetate (R00651, EC 2.5.1.49). Catalysed by O-acetylhomoserine (thiol)-lyase: metC2 (APJL_0699).
L-Homoserine => O-Acetyl-L-homoserine. Acetyl-CoA + L-Homoserine <=> CoA + O-Acetyl-L-homoserine (R01776, EC 2.3.1.31). Catalysed by homoserine O-acetyltransferase/O-succinyltransferase: mET2.
O-Acetyl-L-homoserine => L-Homocysteine. O-Acetyl-L-homoserine + Hydrogen sulfide <=> L-Homocysteine + Acetate (R01287, EC 2.5.1.49). Catalysed by O-acetylhomoserine (thiol)-lyase: metC2.
O-Acetyl-L-homoserine => L-Homocysteine. O-Acetyl-L-homoserine + Thiosulfate + Thioredoxin + H+ <=> L-Homocysteine + Sulfite + Thioredoxin disulfide + Acetate (R02026). Catalysed by cystathionine gamma-synthase: metB; O-acetylhomoserine (thiol)-lyase: metC2.
O-Acetyl-L-homoserine => L-Cystathionine. O-Acetyl-L-homoserine + L-Cysteine <=> L-Cystathionine + Acetate (R03217, EC 2.5.1.48). Catalysed by cystathionine gamma-synthase: metB.
O-Succinyl-L-homoserine => 2-Oxobutanoate. O-Succinyl-L-homoserine + H2O <=> 2-Oxobutanoate + Succinate + Ammonia (R00999, EC 2.5.1.48). Catalysed by cystathionine gamma-synthase: metB.
2-Oxobutanoate <=> (S)-2-Aminobutanoate. (S)-2-Aminobutanoate + 2-Oxoglutarate <=> 2-Oxobutanoate + L-Glutamate (R10991, EC 2.6.1.42). Catalysed by branched-chain amino acid aminotransferase: ilvE (APJL_0072).
(S)-2-Aminobutanoate => gamma-L-Glutamyl-L-2-aminobutyrate. ATP + L-Glutamate + (S)-2-Aminobutanoate <=> ADP + Orthophosphate + gamma-L-Glutamyl-L-2-aminobutyrate (R10993, EC 6.3.2.2). Catalysed by glutamate---cysteine ligase: gshA (APJL_1439).
O-Succinyl-L-homoserine => L-Homocysteine. O-Succinyl-L-homoserine + Hydrogen sulfide <=> L-Homocysteine + Succinate (R01288, EC 2.5.1.48). Catalysed by cystathionine gamma-synthase: metB.
L-Cysteine <=> Pyruvate. L-Cysteine + H2O <=> Hydrogen sulfide + Pyruvate + Ammonia (R00782, EC 4.4.1.13). Catalysed by cysteine-S-conjugate beta-lyase: metC1.
3-Sulfino-L-alanine => 3-Sulfinylpyruvate. 3-Sulfino-L-alanine + 2-Oxoglutarate <=> 3-Sulfinylpyruvate + L-Glutamate (R02619, EC 2.6.1.1). Catalysed by aspartate aminotransferase: aspC (APJL_0652).
L-Cysteine <=> Mercaptopyruvate. L-Cysteine + 2-Oxoglutarate <=> Mercaptopyruvate + Glutamate (R00896, EC 2.6.1.1). Catalysed by aspartate aminotransferase: aspC.
L-Cysteate <=> 3-Sulfopyruvate. L-Cysteate + 2-Oxoglutarate <=> 3-Sulfopyruvate + L-Glutamate (R02433, EC 2.6.1.1). Catalysed by aspartate aminotransferase: aspC.
L-Cysteine <=> D-Cysteine (R00903, EC 5.1.1.10). Catalysed by amino-acid racemase: racX (APJL_1321).
L-Cystine => Thiocysteine. L-Cystine + H2O <=> Pyruvate + Ammonia + Thiocysteine (R02408, EC 4.4.1.13). Catalysed by cysteine-S-conjugate beta-lyase: metC1.
L-Serine => Dehydroalanine. L-Serine <=> Dehydroalanine + H2O (R00590, EC 4.3.1.17). Catalysed by L-serine dehydratase: sdaA (APJL_0868).
O-Phospho-L-serine <=> 3-Phosphonooxypyruvate. O-Phospho-L-serine + 2-Oxoglutarate <=> 3-Phosphonooxypyruvate + L-Glutamate (R04173, EC 2.6.1.52). Catalysed by phosphoserine aminotransferase: serC (APJL_0700).
3-Phosphonooxypyruvate <=> 3-Phospho-D-glycerate. 3-Phospho-D-glycerate + NAD+ <=> 3-Phosphonooxypyruvate + NADH + H+ (R01513, EC 1.1.1.95). Catalysed by D-3-phosphoglycerate dehydrogenase / 2-oxoglutarate reductase: serA (APJL_1474).
O-Phospho-L-serine => L-Cysteine. O-Phospho-L-serine + Hydrogen sulfide <=> L-Cysteine + Orthophosphate (R07274, EC 2.5.1.47). Catalysed by cysteine synthase: cysK.
(2R)-3-Sulfolactate <=> 3-Sulfopyruvate. (2R)-3-Sulfolactate + NAD+ <=> 3-Sulfopyruvate + NADH + H+ (R07136, EC 1.1.1.37). Catalysed by malate dehydrogenase: mdh (APJL_1309).

[Modules complete in this genome]
Cysteine biosynthesis, serine => cysteine (M00021)
